NAD metabolism in Limosilactobacillus ingluviei
Subsystem of Limosilactobacillus_ingluviei_MAG_01_testmultiplegenomes (TheMEMOLab/SalmonMicrobialGenomeAtlas_SMGA), a genome-scale metabolic model of Limosilactobacillus ingluviei. It holds 13 reactions and 12 genes.

reaction | equation | compartment | EC | gene rule | PMID
NAD Kinase | ATP + NAD+ => ADP + H+ + NADP+ | cytosol | 2.7.1.23 | Limosilactobacillus_ingluviei_MAG_01__testmultiplegenomes.RAST.CDS.108 | -
NAD kinase (dTTP) | dTTP + NAD+ => dTDP + H+ + NADP+ | cytosol | 2.7.1.23 | Limosilactobacillus_ingluviei_MAG_01__testmultiplegenomes.RAST.CDS.108 | -
nicotinamide-nucleotide adenylyltransferase | ATP + H+ + NMN => NAD+ + Diphosphate | cytosol | 2.7.7.1, 2.7.7.18 | Limosilactobacillus_ingluviei_MAG_01__testmultiplegenomes.RAST.CDS.658 | -
NADH peroxidase | Hydrogen peroxide + H+ + NADH => 2 H2O + NAD+ | cytosol | - | Limosilactobacillus_ingluviei_MAG_01__testmultiplegenomes.RAST.CDS.624 or Limosilactobacillus_ingluviei_MAG_01__testmultiplegenomes.RAST.CDS.623 | -
Purine-Nucleoside Phosphorylase | phosphate + N-Ribosylnicotinamide <=> H+ + Nicotinamide + alpha-D-Ribose 1-phosphate | cytosol | 2.4.2, 2.4.2.1 | Limosilactobacillus_ingluviei_MAG_01__testmultiplegenomes.RAST.CDS.826 | -
nucleotide phosphatase | H+ + Nicotinate + alpha-D-Ribose 1-phosphate <=> Nicotinate D-ribonucleoside + phosphate | cytosol | 2.4.2.1 | Limosilactobacillus_ingluviei_MAG_01__testmultiplegenomes.RAST.CDS.826 | -
Nicotinamide-D-Ribonucleotide Amidohydrolase | H2O + NMN <=> Ammonium + Nicotinate D-ribonucleotide | cytosol | - | Limosilactobacillus_ingluviei_MAG_01__testmultiplegenomes.RAST.CDS.594 | -
Nicotinate-Nucleotide Adenylyltransferase | ATP + H+ + Nicotinate D-ribonucleotide => Deamino-NAD+ + Diphosphate | cytosol | 2.7.7.1, 2.7.7.18 | Limosilactobacillus_ingluviei_MAG_01__testmultiplegenomes.RAST.CDS.658 | -
NAD synthase (nh3) | ATP + Deamino-NAD+ + Ammonium => AMP + H+ + NAD+ + Diphosphate | cytosol | 6.3.1.5, 6.3.5.1 | Limosilactobacillus_ingluviei_MAG_01__testmultiplegenomes.RAST.CDS.388 | -
Nicotinate-nucleotide dimethylbenzimidazole phosphoribosyltransferase | 5,6-Dimethylbenzimidazole + Nicotinate D-ribonucleotide => N1-(5-Phospho-alpha-D-ribosyl)-5,6-dimethylbenzimidazole + H+ + Nicotinate | cytosol | 2.4.2.21 | - | -
nicotinic acid mononucleotide pyrophosphorylase | ATP + H2O + Nicotinate + 5-Phospho-alpha-D-ribose 1-diphosphate => ADP + Nicotinate D-ribonucleotide + phosphate + Diphosphate | cytosol | 6.3.4.21 | Limosilactobacillus_ingluviei_MAG_01__testmultiplegenomes.RAST.CDS.389 | -
Nicotinate D-Ribonucleotide Phosphohydrolase | H2O + Nicotinate D-ribonucleotide => Nicotinate D-ribonucleoside + phosphate | cytosol | 3.1.3.-, 3.1.3.5 | Limosilactobacillus_ingluviei_MAG_01__testmultiplegenomes.RAST.CDS.180 or (Limosilactobacillus_ingluviei_MAG_01__testmultiplegenomes.RAST.CDS.1092 or Limosilactobacillus_ingluviei_MAG_01__testmultiplegenomes.RAST.CDS.29 or Limosilactobacillus_ingluviei_MAG_01__testmultiplegenomes.RAST.CDS.143) | -
NAPRTase | H+ + Nicotinate + 5-Phospho-alpha-D-ribose 1-diphosphate => Nicotinate D-ribonucleotide + Diphosphate | cytosol | 2.4.2.11 | Limosilactobacillus_ingluviei_MAG_01__testmultiplegenomes.RAST.CDS.389 | -